# Biosynthesis of secondary metabolites - Rhizobium ruizarguesonis (part 3 of 3)
KEGG pathway rrg01110
Organism: Rhizobium ruizarguesonis (Prokaryotes > Bacteria > Alphaproteobacteria > Rhizobium)
The steps and any description are KEGG's general ones. This genome's genes are matched to them by orthology.

[Further reactions]
sn-Glycerol 3-phosphate <=> Glycerone phosphate. sn-Glycerol 3-phosphate + FAD <=> Glycerone phosphate + FADH2 (R00848, EC 1.1.5.3). Catalysed by glycerol-3-phosphate dehydrogenase: J3P73_24945, glpD (J3P73_33275).
sn-Glycerol 3-phosphate <=> 1-Acyl-sn-glycerol 3-phosphate. Acyl phosphate + sn-Glycerol 3-phosphate <=> 1-Acyl-sn-glycerol 3-phosphate + Orthophosphate (R12241, EC 2.3.1.275). Catalysed by acyl phosphate:glycerol-3-phosphate acyltransferase: plsY (J3P73_09725).
D-Ribulose 5-phosphate <=> D-Xylulose 5-phosphate (R01529, EC 5.1.3.1). Catalysed by ribulose-phosphate 3-epimerase: J3P73_13230, J3P73_24660.
2-Polyprenyl-6-methoxyphenol <=> 2-Polyprenyl-6-methoxy-1,4-benzoquinone. 2-Polyprenyl-6-methoxyphenol + Oxygen <=> 2-Polyprenyl-6-methoxy-1,4-benzoquinone + H2O (R08773, EC 1.14.13.-). Catalysed by 2-octaprenyl-6-methoxyphenol hydroxylase: J3P73_11710, J3P73_23590.
2-Polyprenyl-6-methoxy-1,4-benzoquinone <=> 2-Polyprenyl-3-methyl-6-methoxy-1,4-benzoquinone. 2-Polyprenyl-6-methoxy-1,4-benzoquinone + S-Adenosyl-L-methionine <=> 2-Polyprenyl-3-methyl-6-methoxy-1,4-benzoquinone + S-Adenosyl-L-homocysteine (R08774). Catalysed by demethylmenaquinone methyltransferase / 2-methoxy-6-polyprenyl-1,4-benzoquinol methylase: ubiE.
2-Polyprenyl-3-methyl-6-methoxy-1,4-benzoquinone <=> 2-Polyprenyl-3-methyl-5-hydroxy-6-methoxy-1,4-benzoquinone. 2-Polyprenyl-3-methyl-6-methoxy-1,4-benzoquinone + Reduced acceptor + Oxygen <=> 2-Polyprenyl-3-methyl-5-hydroxy-6-methoxy-1,4-benzoquinone + Acceptor + H2O (R08775, EC 1.14.13.-). Catalysed by 3-demethoxyubiquinol 3-hydroxylase: J3P73_15330.
D-Fructose 1,6-bisphosphate <=> Glycerone phosphate + D-Glyceraldehyde 3-phosphate (R01068, EC 4.1.2.13). Catalysed by fructose-bisphosphate aldolase, class I: J3P73_20715; fructose-bisphosphate aldolase, class II: J3P73_24940; fructose-bisphosphate aldolase, class I: J3P73_24630.
D-Glyceraldehyde 3-phosphate <=> Glycerone phosphate (R01015, EC 5.3.1.1). Catalysed by triosephosphate isomerase (TIM): J3P73_12760.
D-Glyceraldehyde 3-phosphate <=> 3-Phospho-D-glyceroyl phosphate. D-Glyceraldehyde 3-phosphate + Orthophosphate + NAD+ <=> 3-Phospho-D-glyceroyl phosphate + NADH + H+ (R01061, EC 1.2.1.12). Catalysed by glyceraldehyde 3-phosphate dehydrogenase (phosphorylating): gap (J3P73_20690).
D-Glyceraldehyde 3-phosphate + D-Fructose 6-phosphate <=> D-Erythrose 4-phosphate + D-Xylulose 5-phosphate. D-Fructose 6-phosphate + D-Glyceraldehyde 3-phosphate <=> D-Erythrose 4-phosphate + D-Xylulose 5-phosphate (R01067, EC 2.2.1.1). Catalysed by transketolase: J3P73_04775, J3P73_13865, J3P73_13870, tkt (J3P73_20685), tkt (J3P73_34185).
D-Glyceraldehyde 3-phosphate + Sedoheptulose 7-phosphate <=> D-Xylulose 5-phosphate + D-Ribose 5-phosphate. Sedoheptulose 7-phosphate + D-Glyceraldehyde 3-phosphate <=> D-Ribose 5-phosphate + D-Xylulose 5-phosphate (R01641, EC 2.2.1.1). Catalysed by transketolase: J3P73_04775, J3P73_13865, J3P73_13870, tkt.
D-Ribose 5-phosphate <=> 5-Phospho-alpha-D-ribose 1-diphosphate. ATP + D-Ribose 5-phosphate <=> AMP + 5-Phospho-alpha-D-ribose 1-diphosphate (R01049, EC 2.7.6.1). Catalysed by ribose-phosphate pyrophosphokinase: J3P73_17865.
D-Ribose 5-phosphate <=> D-Ribulose 5-phosphate (R01056, EC 5.3.1.6). Catalysed by ribose 5-phosphate isomerase A: rpiA (J3P73_13730); ribose 5-phosphate isomerase B: rpiB (J3P73_12920).
D-Glyceraldehyde 3-phosphate + Sedoheptulose 7-phosphate <=> D-Erythrose 4-phosphate + D-Fructose 6-phosphate. Sedoheptulose 7-phosphate + D-Glyceraldehyde 3-phosphate <=> D-Erythrose 4-phosphate + D-Fructose 6-phosphate (R08575, EC 2.2.1.2). Catalysed by transaldolase: tal (J3P73_21750).
D-Fructose 6-phosphate <=> D-Fructose 1,6-bisphosphate. Diphosphate + D-Fructose 6-phosphate <=> Orthophosphate + D-Fructose 1,6-bisphosphate (R00764, EC 2.7.1.90). Catalysed by diphosphate-dependent phosphofructokinase: J3P73_16975.
2-Oxoadipate <=> Glutaryl-CoA. 2-Oxoadipate + CoA + NAD+ <=> Glutaryl-CoA + CO2 + NADH + H+ (R01933, EC 1.2.1.-). Catalysed by dihydrolipoyl dehydrogenase: lpdA, J3P73_22925; 2-oxoglutarate dehydrogenase E2 component (dihydrolipoamide succinyltransferase): odhB.
Glutaryl-CoA <=> Crotonoyl-CoA. Glutaryl-CoA + Electron-transferring flavoprotein <=> Crotonoyl-CoA + Reduced electron-transferring flavoprotein + CO2 (R02488, EC 1.3.8.6). Catalysed by glutaryl-CoA dehydrogenase: J3P73_30075.
Deacetylcephalosporin C <=> Cephalosporin C. Cephalosporin C + H2O <=> Deacetylcephalosporin C + Acetate (R03062, EC 3.1.1.41). Catalysed by cephalosporin-C deacetylase: J3P73_14795.
Indole <=> L-Tryptophan. L-Serine + Indole <=> L-Tryptophan + H2O (R00674, EC 4.2.1.20). Catalysed by tryptophan synthase alpha chain: trpA; tryptophan synthase beta chain: trpB.
Shikimate <=> 3-Dehydroshikimate. Shikimate + PQQ <=> 3-Dehydroshikimate + PQQH2 (R02415, EC 1.1.5.8). Catalysed by quinate dehydrogenase (quinone): J3P73_19765.
L-Arginine <=> Urea + L-Ornithine. L-Arginine + H2O <=> L-Ornithine + Urea (R00551, EC 3.5.3.1). Catalysed by arginase: rocF (J3P73_22695).
Urea <=> Urea-1-carboxylate. ATP + Urea + HCO3- <=> ADP + Orthophosphate + Urea-1-carboxylate (R00774, EC 6.3.4.6). Catalysed by urea/guanidine carboxylase: uca (J3P73_32565).
Urea-1-carboxylate <=> CO2. Urea-1-carboxylate + H2O <=> 2 CO2 + 2 Ammonia (R00005, EC 3.5.1.54). Catalysed by allophanate hydrolase: atzF (J3P73_32560).
Agmatine <=> Putrescine. Agmatine + H2O <=> Putrescine + Urea (R01157, EC 3.5.3.11). Catalysed by agmatinase: speB (J3P73_09360), J3P73_12380, speB (J3P73_28315).
Propanoyl-CoA <=> (S)-Methylmalonyl-CoA. ATP + Propanoyl-CoA + HCO3- <=> ADP + Orthophosphate + (S)-Methylmalonyl-CoA (R01859, EC 6.4.1.3). Catalysed by propionyl-CoA carboxylase alpha subunit: J3P73_12985; propionyl-CoA carboxylase beta subunit: J3P73_13020; acetyl-CoA/propionyl-CoA/long-chain acyl-CoA carboxylase, biotin carboxylase, biotin carboxyl carrier protein: J3P73_34810.
Prephenate <=> 3-(4-Hydroxyphenyl)pyruvate. Prephenate + NAD+ <=> 3-(4-Hydroxyphenyl)pyruvate + CO2 + NADH + H+ (R01728, EC 1.3.1.12). Catalysed by cyclohexadieny/prephenate dehydrogenase: J3P73_22460.
Isocitrate <=> Oxalosuccinate. Isocitrate + NADP+ <=> Oxalosuccinate + NADPH + H+ (R01899, EC 1.1.1.42). Catalysed by isocitrate dehydrogenase: J3P73_13420, J3P73_35190.
Oxalosuccinate <=> 2-Oxoglutarate. Oxalosuccinate <=> 2-Oxoglutarate + CO2 (R00268, EC 1.1.1.42). Catalysed by isocitrate dehydrogenase: J3P73_13420, J3P73_35190.
(S)-Malate <=> Fumarate. (S)-Malate <=> Fumarate + H2O (R01082, EC 4.2.1.2). Catalysed by fumarate hydratase, class I: J3P73_13760; fumarate hydratase, class II: fumC (J3P73_13750).
D-Glucose 1-phosphate <=> alpha-D-Glucose 6-phosphate (R00959, EC 5.4.2.2). Catalysed by phosphoglucomutase: J3P73_21290.
alpha-D-Glucose 6-phosphate <=> beta-D-Glucose 6-phosphate (R02739, EC 5.3.1.9). Catalysed by glucose-6-phosphate isomerase: pgi (J3P73_02875).
beta-D-Glucose 6-phosphate <=> D-Glucono-1,5-lactone 6-phosphate. beta-D-Glucose 6-phosphate + NADP+ <=> D-Glucono-1,5-lactone 6-phosphate + NADPH + H+ (R02736, EC 1.1.1.363, 1.1.1.49). Catalysed by glucose-6-phosphate 1-dehydrogenase: zwf (J3P73_04360), J3P73_07375, zwf (J3P73_26865).
D-Glucono-1,5-lactone 6-phosphate <=> 6-Phospho-D-gluconate. D-Glucono-1,5-lactone 6-phosphate + H2O <=> 6-Phospho-D-gluconate (R02035, EC 3.1.1.31). Catalysed by 6-phosphogluconolactonase: pgl (J3P73_04355).
6-Phospho-D-gluconate <=> D-Ribulose 5-phosphate. 6-Phospho-D-gluconate + NADP+ <=> D-Ribulose 5-phosphate + CO2 + NADPH + H+ (R01528, EC 1.1.1.44). Catalysed by 6-phosphogluconate dehydrogenase: gndA (J3P73_14320), gnd (J3P73_20640).
6-Phospho-D-gluconate <=> D-Ribulose 5-phosphate. 6-Phospho-D-gluconate + NAD+ <=> D-Ribulose 5-phosphate + CO2 + NADH + H+ (R10221, EC 1.1.1.343). Catalysed by 6-phosphogluconate dehydrogenase: gndA, gnd.
beta-D-Glucose 6-phosphate <=> D-Glucono-1,5-lactone 6-phosphate. beta-D-Glucose 6-phosphate + NAD+ <=> D-Glucono-1,5-lactone 6-phosphate + NADH + H+ (R10907, EC 1.1.1.363). Catalysed by glucose-6-phosphate 1-dehydrogenase: zwf, J3P73_07375.
alpha-D-Glucose 6-phosphate <=> beta-D-Fructose 6-phosphate (R02740, EC 5.3.1.9). Catalysed by glucose-6-phosphate isomerase: pgi.
alpha-D-Glucose 6-phosphate <=> D-Fructose 6-phosphate (R13199, EC 5.3.1.9). Catalysed by glucose-6-phosphate isomerase: pgi.
D-Glucose 1-phosphate <=> D-Glucose 6-phosphate (R08639, EC 5.4.2.2). Catalysed by phosphoglucomutase: J3P73_21290.
D-Glucose 6-phosphate <=> D-Glucose. ATP + D-Glucose <=> ADP + D-Glucose 6-phosphate (R00299, EC 2.7.1.2). Catalysed by glucokinase: J3P73_01155; glucokinase: J3P73_24665.
D-Glucono-1,5-lactone <=> D-Gluconic acid. D-Glucono-1,5-lactone + H2O <=> D-Gluconic acid (R01519, EC 3.1.1.17). Catalysed by gluconolactonase: J3P73_21935, J3P73_25960, J3P73_33710.
D-Gluconic acid <=> 6-Phospho-D-gluconate. ATP + D-Gluconic acid <=> ADP + 6-Phospho-D-gluconate (R01737, EC 2.7.1.12). Catalysed by gluconokinase: J3P73_04705, J3P73_33735.
D-Glucose <=> D-Glucono-1,5-lactone. D-Glucose + Ubiquinone <=> D-Glucono-1,5-lactone + Ubiquinol (R06620, EC 1.1.5.2). Catalysed by quinoprotein glucose dehydrogenase: J3P73_07675.
D-Glucose 6-phosphate <=> D-Fructose 6-phosphate (R00771, EC 5.3.1.9). Catalysed by glucose-6-phosphate isomerase: pgi.
1D-myo-Inositol 3-phosphate <=> myo-Inositol. 1D-myo-Inositol 3-phosphate + H2O <=> myo-Inositol + Orthophosphate (R01187, EC 3.1.3.25). Catalysed by myo-inositol-1(or 4)-monophosphatase: J3P73_05150, J3P73_20785, J3P73_32705, J3P73_32870.
myo-Inositol <=> 2,4,6/3,5-Pentahydroxycyclohexanone. myo-Inositol + NAD+ <=> 2,4,6/3,5-Pentahydroxycyclohexanone + NADH + H+ (R01183, EC 1.1.1.18). Catalysed by myo-inositol 2-dehydrogenase / D-chiro-inositol 1-dehydrogenase: iolG (J3P73_18640), iolG (J3P73_33095).
Starch <=> D-Glucose 1-phosphate. Starch + Orthophosphate <=> Amylose + D-Glucose 1-phosphate (R02111, EC 2.4.1.1). Catalysed by glycogen phosphorylase: J3P73_21270; 4-alpha-glucanotransferase: malQ (J3P73_27610).
Starch <=> Maltose + Dextrin. Starch <=> Dextrin + Maltose (R02112, EC 3.2.1.1). Catalysed by maltose alpha-D-glucosyltransferase / alpha-amylase: J3P73_13180, treS (J3P73_27525).
Maltodextrin <=> Maltose. Maltodextrin + H2O <=> Maltose (R11262, EC 3.2.1.1). Catalysed by maltose alpha-D-glucosyltransferase / alpha-amylase: J3P73_13180, treS.
L-Homoserine <=> O-Succinyl-L-homoserine. Succinyl-CoA + L-Homoserine <=> CoA + O-Succinyl-L-homoserine (R01777, EC 2.3.1.46). Catalysed by homoserine O-succinyltransferase/O-acetyltransferase: J3P73_23785.
Succinate <=> Succinyl-CoA. ATP + Succinate + CoA <=> ADP + Orthophosphate + Succinyl-CoA (R00405, EC 6.2.1.5). Catalysed by succinyl-CoA synthetase alpha subunit: sucD (J3P73_22960); succinyl-CoA synthetase beta subunit: sucC (J3P73_22970).
Succinate <=> Fumarate. Quinone + Succinate <=> Hydroquinone + Fumarate (R02164, EC 1.3.5.1). Catalysed by succinate dehydrogenase flavoprotein subunit: J3P73_22995; succinate dehydrogenase iron-sulfur subunit: J3P73_22990; succinate dehydrogenase cytochrome b subunit: sdhC (J3P73_23005); succinate dehydrogenase membrane anchor subunit: sdhD (J3P73_23000).
L-Threonine <=> Glycine. L-Threonine <=> Glycine + Acetaldehyde (R00751, EC 4.1.2.48). Catalysed by threonine aldolase: J3P73_21125.
L-Threonine <=> 2-Oxobutanoate. L-Threonine <=> 2-Oxobutanoate + Ammonia (R00996, EC 4.3.1.19). Catalysed by threonine dehydratase: J3P73_05445, ilvA, J3P73_20940, eutB; L-serine/L-threonine ammonia-lyase: J3P73_24360.
Penicillin <=> Penicilloic acid. Penicillin + H2O <=> Penicilloic acid (R06363, EC 3.5.2.6). Catalysed by beta-lactamase class A: bla (J3P73_07670), J3P73_30550.
Fe-coproporphyrin III <=> Coproporphyrin III. Fe-coproporphyrin III + 2 H+ <=> Coproporphyrin III + Fe2+ (R11329, EC 4.99.1.9). Catalysed by protoporphyrin/coproporphyrin ferrochelatase: J3P73_21065.
Aminofructose 6-phosphate <=> Iminoerythrose 4-phosphate. Aminofructose 6-phosphate + D-Ribose 5-phosphate <=> Iminoerythrose 4-phosphate + Sedoheptulose 7-phosphate (R06590, EC 2.2.1.1). Catalysed by transketolase: J3P73_04775, J3P73_13865, J3P73_13870, tkt.
Cadaverine <=> 5-Aminopentanal. Cadaverine + H2O + Oxygen <=> 5-Aminopentanal + Ammonia + Hydrogen peroxide (R06740, EC 1.4.3.21). Catalysed by primary-amine oxidase: J3P73_15560.
AMP <=> ADP. ATP + AMP <=> 2 ADP (R00127, EC 2.7.4.3). Catalysed by adenylate kinase: J3P73_10050.
IMP <=> 1-(5'-Phosphoribosyl)-5-formamido-4-imidazolecarboxamide. IMP + H2O <=> 1-(5'-Phosphoribosyl)-5-formamido-4-imidazolecarboxamide (R01127, EC 3.5.4.10). Catalysed by phosphoribosylaminoimidazolecarboxamide formyltransferase / IMP cyclohydrolase: purH (J3P73_24445).
IMP <=> Xanthosine 5'-phosphate. IMP + NAD+ + H2O <=> Xanthosine 5'-phosphate + NADH + H+ (R01130, EC 1.1.1.205). Catalysed by IMP dehydrogenase: guaB (J3P73_04875).
Xanthosine 5'-phosphate <=> Xanthine. Xanthosine 5'-phosphate + Diphosphate <=> Xanthine + 5-Phospho-alpha-D-ribose 1-diphosphate (R02142, EC 2.4.2.22, 2.4.2.8). Catalysed by hypoxanthine phosphoribosyltransferase: hpt (J3P73_22415); xanthine phosphoribosyltransferase: gpt (J3P73_10370).
Xanthosine 5'-phosphate <=> Xanthosine. Xanthosine 5'-phosphate + H2O <=> Xanthosine + Orthophosphate (R02719, EC 3.1.3.5). Catalysed by 5'/3'-nucleotidase: surE (J3P73_10915); 5'-nucleotidase / UDP-sugar diphosphatase: J3P73_21060.
Xanthosine <=> Xanthine. Xanthosine + Orthophosphate <=> Xanthine + alpha-D-Ribose 1-phosphate (R02297, EC 2.4.2.1). Catalysed by purine-nucleoside phosphorylase: J3P73_01270.
Sulfate <=> Adenylyl sulfate. ATP + Sulfate <=> Diphosphate + Adenylyl sulfate (R00529, EC 2.7.7.4). Catalysed by sulfate adenylyltransferase subunit 1: cysN (J3P73_07125); sulfate adenylyltransferase subunit 2: cysD (J3P73_07130).
L-Asparagine <=> L-Aspartate. ATP + L-Aspartate + L-Glutamine + H2O <=> AMP + Diphosphate + L-Asparagine + L-Glutamate (R00578, EC 6.3.5.4). Catalysed by asparagine synthase (glutamine-hydrolysing): J3P73_35600.
N-Acetylornithine <=> L-Ornithine. N-Acetylornithine + H2O <=> Acetate + L-Ornithine (R00669, EC 3.5.1.16). Catalysed by acetylornithine deacetylase: argE (J3P73_27170).
Ethanol <=> Acetaldehyde. Ethanol + NADP+ <=> Acetaldehyde + NADPH + H+ (R00746, EC 1.1.1.2). Catalysed by alcohol dehydrogenase (NADP+): J3P73_16395.
Ethanol <=> Acetaldehyde. Ethanol + NAD+ <=> Acetaldehyde + NADH + H+ (R00754, EC 1.1.1.1). Catalysed by alcohol dehydrogenase: J3P73_07520, J3P73_14350, J3P73_17090; S-(hydroxymethyl)glutathione dehydrogenase / alcohol dehydrogenase: J3P73_12990, J3P73_26620; alcohol dehydrogenase, propanol-preferring: adhP (J3P73_00715).
5-Phosphoribosylamine <=> 5-Phospho-alpha-D-ribose 1-diphosphate. 5-Phosphoribosylamine + Diphosphate + L-Glutamate <=> L-Glutamine + 5-Phospho-alpha-D-ribose 1-diphosphate + H2O (R01072, EC 2.4.2.14). Catalysed by amidophosphoribosyltransferase: J3P73_08685.
L-Leucine <=> 4-Methyl-2-oxopentanoate. L-Leucine + 2-Oxoglutarate <=> 4-Methyl-2-oxopentanoate + L-Glutamate (R01090, EC 2.6.1.42). Catalysed by branched-chain amino acid aminotransferase: J3P73_07525, J3P73_16335.
Butanoyl-CoA <=> Crotonoyl-CoA. Butanoyl-CoA + FAD <=> FADH2 + Crotonoyl-CoA (R01175, EC 1.3.8.1, 1.3.8.7). Catalysed by butyryl-CoA dehydrogenase: J3P73_32135; acyl-CoA dehydrogenase: J3P73_23735, J3P73_33655.
alpha-D-Glucose <=> beta-D-Glucose (R01602, EC 5.1.3.3). Catalysed by aldose 1-epimerase: J3P73_21875, J3P73_23780.
beta-D-Glucose <=> beta-D-Glucose 6-phosphate. ATP + beta-D-Glucose <=> ADP + beta-D-Glucose 6-phosphate (R01600, EC 2.7.1.2). Catalysed by glucokinase: J3P73_01155; glucokinase: J3P73_24665.
Apo-[acyl-carrier protein] <=> Acyl-carrier protein. CoA + Apo-[acyl-carrier protein] <=> Adenosine 3',5'-bisphosphate + Acyl-carrier protein (R01625, EC 2.7.8.7). Catalysed by holo-[acyl-carrier protein] synthase: J3P73_08490.
alpha-D-Glucose <=> alpha-D-Glucose 6-phosphate. ATP + alpha-D-Glucose <=> ADP + alpha-D-Glucose 6-phosphate (R01786, EC 2.7.1.2). Catalysed by glucokinase: J3P73_01155; glucokinase: J3P73_24665.
(S)-3-Hydroxybutanoyl-CoA <=> Acetoacetyl-CoA. (S)-3-Hydroxybutanoyl-CoA + NAD+ <=> Acetoacetyl-CoA + NADH + H+ (R01975, EC 1.1.1.35). Catalysed by 3-hydroxyacyl-CoA dehydrogenase / enoyl-CoA hydratase / 3-hydroxybutyryl-CoA epimerase: J3P73_03545.
N-Acetylornithine <=> N-Acetyl-L-glutamate 5-semialdehyde. N-Acetylornithine + 2-Oxoglutarate <=> N-Acetyl-L-glutamate 5-semialdehyde + L-Glutamate (R02283, EC 2.6.1.11). Catalysed by acetylornithine/N-succinyldiaminopimelate aminotransferase: J3P73_03175.
Prunasin <=> Mandelonitrile. Prunasin + H2O <=> Mandelonitrile + D-Glucose (R02558, EC 3.2.1.21). Catalysed by beta-glucosidase: J3P73_25595, J3P73_36780; beta-glucosidase: J3P73_21560.
(R,R)-Butane-2,3-diol <=> (R)-Acetoin. (R,R)-Butane-2,3-diol + NAD+ <=> (R)-Acetoin + NADH + H+ (R02946, EC 1.1.1.4). Catalysed by (R,R)-butanediol dehydrogenase / meso-butanediol dehydrogenase / diacetyl reductase: J3P73_29865; meso-butanediol dehydrogenase / (S,S)-butanediol dehydrogenase / diacetyl reductase: J3P73_13900, J3P73_32195.
Prunasin <=> Amygdalin. Prunasin + D-Glucose <=> Amygdalin + H2O (R02985, EC 3.2.1.21). Catalysed by beta-glucosidase: J3P73_25595, J3P73_36780; beta-glucosidase: J3P73_21560.
(S)-3-Hydroxybutanoyl-CoA <=> Crotonoyl-CoA. (S)-3-Hydroxybutanoyl-CoA <=> Crotonoyl-CoA + H2O (R03026, EC 4.2.1.150, 4.2.1.17). Catalysed by enoyl-CoA hydratase: J3P73_02160; short-chain-enoyl-CoA hydratase: J3P73_10185; 3-hydroxyacyl-CoA dehydrogenase / enoyl-CoA hydratase / 3-hydroxybutyryl-CoA epimerase: J3P73_03545.
(S)-2-Methylbutanoyl-CoA <=> 2-Methylbut-2-enoyl-CoA. (S)-2-Methylbutanoyl-CoA + Acceptor <=> 2-Methylbut-2-enoyl-CoA + Reduced acceptor (R03172, EC 1.3.8.1, 1.3.8.7). Catalysed by butyryl-CoA dehydrogenase: J3P73_32135; acyl-CoA dehydrogenase: J3P73_23735, J3P73_33655.
Links (S)-2-Methylbutanoyl-CoA and CoA. (S)-2-Methylbutanoyl-CoA + Enzyme N6-(dihydrolipoyl)lysine <=> CoA + [Dihydrolipoyllysine-residue (2-methylpropanoyl)transferase] S-(2-methylbutanoyl)dihydrolipoyllysine (R03174, EC 2.3.1.168). Catalysed by 2-oxoisovalerate dehydrogenase E2 component (dihydrolipoyl transacylase): J3P73_32150.
(S,S)-Butane-2,3-diol <=> (S)-Acetoin. (S,S)-Butane-2,3-diol + NAD+ <=> (S)-Acetoin + NADH + H+ (R03707, EC 1.1.1.76). Catalysed by meso-butanediol dehydrogenase / (S,S)-butanediol dehydrogenase / diacetyl reductase: J3P73_13900, J3P73_32195; meso-butanediol dehydrogenase / (S,S)-butanediol dehydrogenase / diacetyl reductase: J3P73_19985.
5-Phosphoribosylamine <=> 5'-Phosphoribosylglycinamide. ATP + 5-Phosphoribosylamine + Glycine <=> ADP + Orthophosphate + 5'-Phosphoribosylglycinamide (R04144, EC 6.3.4.13). Catalysed by phosphoribosylamine---glycine ligase: purD (J3P73_05390).
5'-Phosphoribosylglycinamide <=> 5'-Phosphoribosyl-N-formylglycinamide. 10-Formyltetrahydrofolate + 5'-Phosphoribosylglycinamide <=> Tetrahydrofolate + 5'-Phosphoribosyl-N-formylglycinamide (R04325, EC 2.1.2.2). Catalysed by phosphoribosylglycinamide formyltransferase 1: J3P73_08940.
5'-Phosphoribosyl-N-formylglycinamide <=> 2-(Formamido)-N1-(5'-phosphoribosyl)acetamidine. ATP + 5'-Phosphoribosyl-N-formylglycinamide + L-Glutamine + H2O <=> ADP + Orthophosphate + 2-(Formamido)-N1-(5'-phosphoribosyl)acetamidine + L-Glutamate (R04463, EC 6.3.5.3). Catalysed by phosphoribosylformylglycinamidine synthase subunit PurS: purS (J3P73_13275); phosphoribosylformylglycinamidine synthase subunit PurQ / glutaminase: purQ; phosphoribosylformylglycinamidine synthase subunit PurL: purL (J3P73_13315).
2-(Formamido)-N1-(5'-phosphoribosyl)acetamidine <=> Aminoimidazole ribotide. ATP + 2-(Formamido)-N1-(5'-phosphoribosyl)acetamidine <=> ADP + Orthophosphate + Aminoimidazole ribotide (R04208, EC 6.3.3.1). Catalysed by phosphoribosylformylglycinamidine cyclo-ligase: J3P73_08945.
Aminoimidazole ribotide <=> 5-Carboxyamino-1-(5-phospho-D-ribosyl)imidazole. ATP + Aminoimidazole ribotide + HCO3- <=> ADP + Orthophosphate + 5-Carboxyamino-1-(5-phospho-D-ribosyl)imidazole (R07404, EC 6.3.4.18). Catalysed by 5-(carboxyamino)imidazole ribonucleotide synthase: J3P73_20890.
5-Carboxyamino-1-(5-phospho-D-ribosyl)imidazole <=> 1-(5-Phospho-D-ribosyl)-5-amino-4-imidazolecarboxylate (R07405, EC 5.4.99.18). Catalysed by 5-(carboxyamino)imidazole ribonucleotide mutase: purE (J3P73_20885).
1-(5-Phospho-D-ribosyl)-5-amino-4-imidazolecarboxylate <=> 1-(5'-Phosphoribosyl)-5-amino-4-(N-succinocarboxamide)-imidazole. ATP + 1-(5-Phospho-D-ribosyl)-5-amino-4-imidazolecarboxylate + L-Aspartate <=> ADP + Orthophosphate + 1-(5'-Phosphoribosyl)-5-amino-4-(N-succinocarboxamide)-imidazole (R04591, EC 6.3.2.6). Catalysed by phosphoribosylaminoimidazole-succinocarboxamide synthase: J3P73_13270, J3P73_20260.
1-(5'-Phosphoribosyl)-5-amino-4-(N-succinocarboxamide)-imidazole <=> 1-(5'-Phosphoribosyl)-5-amino-4-imidazolecarboxamide. 1-(5'-Phosphoribosyl)-5-amino-4-(N-succinocarboxamide)-imidazole <=> Fumarate + 1-(5'-Phosphoribosyl)-5-amino-4-imidazolecarboxamide (R04559, EC 4.3.2.2). Catalysed by adenylosuccinate lyase: J3P73_13245.
1-(5'-Phosphoribosyl)-5-amino-4-imidazolecarboxamide <=> 1-(5'-Phosphoribosyl)-5-formamido-4-imidazolecarboxamide. 10-Formyltetrahydrofolate + 1-(5'-Phosphoribosyl)-5-amino-4-imidazolecarboxamide <=> Tetrahydrofolate + 1-(5'-Phosphoribosyl)-5-formamido-4-imidazolecarboxamide (R04560, EC 2.1.2.3). Catalysed by phosphoribosylaminoimidazolecarboxamide formyltransferase / IMP cyclohydrolase: purH.
(2S,3S)-3-Hydroxy-2-methylbutanoyl-CoA <=> 2-Methylacetoacetyl-CoA. (2S,3S)-3-Hydroxy-2-methylbutanoyl-CoA + NAD+ <=> 2-Methylacetoacetyl-CoA + NADH + H+ (R04203, EC 1.1.1.35). Catalysed by 3-hydroxyacyl-CoA dehydrogenase / enoyl-CoA hydratase / 3-hydroxybutyryl-CoA epimerase: J3P73_03545.
(2S,3S)-3-Hydroxy-2-methylbutanoyl-CoA <=> 2-Methylbut-2-enoyl-CoA. (2S,3S)-3-Hydroxy-2-methylbutanoyl-CoA <=> 2-Methylbut-2-enoyl-CoA + H2O (R04204, EC 4.2.1.17). Catalysed by enoyl-CoA hydratase: J3P73_02160; 3-hydroxyacyl-CoA dehydrogenase / enoyl-CoA hydratase / 3-hydroxybutyryl-CoA epimerase: J3P73_03545.
2-Octaprenyl-6-methoxy-1,4-benzoquinone <=> 2-Octaprenyl-3-methyl-6-methoxy-1,4-benzoquinone. 2-Octaprenyl-6-methoxy-1,4-benzoquinone + S-Adenosyl-L-methionine <=> 2-Octaprenyl-3-methyl-6-methoxy-1,4-benzoquinone + S-Adenosyl-L-homocysteine (R04990). Catalysed by demethylmenaquinone methyltransferase / 2-methoxy-6-polyprenyl-1,4-benzoquinol methylase: ubiE.
2-Octaprenyl-3-methyl-5-hydroxy-6-methoxy-1,4-benzoquinone <=> Ubiquinone-8. 2-Octaprenyl-3-methyl-5-hydroxy-6-methoxy-1,4-benzoquinone + S-Adenosyl-L-methionine <=> Ubiquinone-8 + S-Adenosyl-L-homocysteine (R05614, EC 2.1.1.64). Catalysed by 2-polyprenyl-6-hydroxyphenyl methylase / 3-demethylubiquinone-9 3-methyltransferase: ubiG.
meso-2,3-Butanediol <=> (S)-Acetoin. meso-2,3-Butanediol + NAD+ <=> (S)-Acetoin + NADH + H+ (R10504, EC 1.1.1.-). Catalysed by (R,R)-butanediol dehydrogenase / meso-butanediol dehydrogenase / diacetyl reductase: J3P73_29865.
meso-2,3-Butanediol <=> (R)-Acetoin. meso-2,3-Butanediol + NAD+ <=> (R)-Acetoin + NADH + H+ (R10505, EC 1.1.1.-). Catalysed by meso-butanediol dehydrogenase / (S,S)-butanediol dehydrogenase / diacetyl reductase: J3P73_13900, J3P73_32195; meso-butanediol dehydrogenase / (S,S)-butanediol dehydrogenase / diacetyl reductase: J3P73_19985.
Very-long-chain acyl-CoA <=> Very-long-chain alpha-carboxyacyl-CoA. ATP + Very-long-chain acyl-CoA + HCO3- <=> ADP + Orthophosphate + Very-long-chain alpha-carboxyacyl-CoA (R13256, EC 6.4.1.-). Catalysed by acetyl-CoA/propionyl-CoA/long-chain acyl-CoA carboxylase, biotin carboxylase, biotin carboxyl carrier protein: J3P73_34810.
UDP-glucose <=> D-Glucose 1-phosphate. UTP + D-Glucose 1-phosphate <=> Diphosphate + UDP-glucose (R00289, EC 2.7.7.9). Catalysed by UTP--glucose-1-phosphate uridylyltransferase: galU (J3P73_21095).
UDP-glucose <=> Amylose. UDP-glucose + Amylose <=> UDP + Amylose (R00292, EC 2.4.1.11). Catalysed by glycogen synthase: J3P73_30105.
D-Fructose <=> D-Fructose 6-phosphate. ATP + D-Fructose <=> ADP + D-Fructose 6-phosphate (R00760, EC 2.7.1.4). Catalysed by fructokinase: J3P73_02855.
Sucrose <=> D-Fructose. Sucrose + H2O <=> D-Fructose + D-Glucose (R00801, EC 3.2.1.20, 3.2.1.26). Catalysed by alpha-glucosidase: J3P73_04335, J3P73_18260; beta-fructofuranosidase: J3P73_25530, J3P73_26850.
UDP-glucose <=> alpha,alpha'-Trehalose 6-phosphate. UDP-glucose + alpha-D-Glucose 6-phosphate <=> UDP + alpha,alpha'-Trehalose 6-phosphate (R02737, EC 2.4.1.15). Catalysed by trehalose 6-phosphate synthase: otsA (J3P73_02870).
alpha,alpha'-Trehalose 6-phosphate <=> alpha,alpha-Trehalose. alpha,alpha'-Trehalose 6-phosphate + H2O <=> alpha,alpha-Trehalose + Orthophosphate (R02778, EC 3.1.3.12). Catalysed by trehalose 6-phosphate phosphatase: otsB (J3P73_34255).
Links UDP-glucose and UDP-6-sulfoquinovose. UDP-glucose + Sulfite <=> UDP-6-sulfoquinovose + H2O (R05775, EC 3.13.1.1). Catalysed by UDP-sulfoquinovose synthase: J3P73_20525.
(S)-3-Methyl-2-oxopentanoic acid + Enzyme N6-(lipoyl)lysine <=> [Dihydrolipoyllysine-residue (2-methylpropanoyl)transferase] S-(2-methylbutanoyl)dihydrolipoyllysine + CO2 (R04225, EC 1.2.4.4). Catalysed by 2-oxoisovalerate dehydrogenase E1 component subunit alpha: J3P73_32140; 2-oxoisovalerate dehydrogenase E1 component subunit beta: J3P73_32145.
Prephytoene diphosphate <=> all-trans-Phytoene + Diphosphate (R07270, EC 2.5.1.32). Catalysed by 15-cis-phytoene synthase: J3P73_10950.
Enzyme N6-(dihydrolipoyl)lysine + NAD+ <=> Enzyme N6-(lipoyl)lysine + NADH + H+ (R07618, EC 1.8.1.4). Catalysed by dihydrolipoyl dehydrogenase: lpdA, J3P73_22925.

[Other genes on the map]
J3P73_06100: pyruvate, phosphate dikinase [K01006; EC 2.7.9.1]
plsX (J3P73_09155): phosphate acyltransferase PlsX [K03621; EC 2.3.1.274]

[Modules complete in this genome]
Valine/isoleucine biosynthesis, pyruvate => valine / 2-oxobutanoate => isoleucine (M00019)
Cysteine biosynthesis, serine => cysteine (M00021)
Shikimate pathway, phosphoenolpyruvate + erythrose-4P => chorismate (M00022)
Tryptophan biosynthesis, chorismate => tryptophan (M00023)
Phenylalanine biosynthesis, chorismate => phenylpyruvate => phenylalanine (M00024)
Histidine biosynthesis, PRPP => histidine (M00026)
Tyrosine biosynthesis, chorismate => arogenate => tyrosine (M00040)
Glyoxylate cycle (M00012)
Threonine biosynthesis, aspartate => homoserine => threonine (M00018)
Heme biosynthesis, plants and bacteria, glutamate => heme (M00121)
Trehalose biosynthesis, D-glucose-1P => trehalose (M00565)
Leucine biosynthesis, 2-oxoisovalerate => 2-oxoisocaproate (M00432)
Siroheme biosynthesis, glutamyl-tRNA => siroheme (M00846)
dTDP-L-Rha biosynthesis, Glc-1P => dTDP-L-Rha (M00793)
